EMBL GEMs Staphylococcus vitulinus F1028: Amino Acid Metabolism
Organism: Staphylococcus vitulinus F1028
4 reactions and 3 genes.
The model file names no subsystems; reactions are grouped by the subsystem or pathway that their identifiers have in BiGG, VMH, KEGG or MetaCyc, so a group may be only a fragment of its pathway.

reaction | equation | compartment | EC | gene rule | PMID
L-alanine dehydrogenase | L-Alanine + H2O + NAD+ => H+ + NADH + Ammonium + Pyruvate | cytosol | 1.4.1.1 | ald [WP_016912736_1] | -
Pyridoxal-5-phosphate synthase | Glyceraldehyde 3-phosphate + L-Glutamine + Alpha-D-Ribose 5-phosphate => L-Glutamate + H+ + 3 H2O + Phosphate + Pyridoxal 5'-phosphate | cytosol | - | - | -
Ornithine transacetylase | N2-Acetyl-L-ornithine + L-Glutamate <=> N-Acetyl-L-glutamate + Ornithine | cytosol | 2.3.1.35 | I6J10_RS11970 [WP_016911149_1] or argJ [WP_016912869_1] | -
Phosphoserine:homoserine phosphotransferase | L-Homoserine + O-Phospho-L-serine => O-Phospho-L-homoserine + L-Serine | cytosol | - | - | -

Genes: ald, I6J10_RS11970, argJ